One subsystem of iCN718 strain model 470.2675, a genome-scale metabolic model of Acinetobacter baumannii strain 470.2675: 18 reactions and 28 genes.

1. ATP phosphoribosyltransferase, EC 2.4.2.17
   ATP C10H12N5O13P3 + 5-Phospho-alpha-D-ribose 1-diphosphate -> Diphosphate + 1-(5-Phosphoribosyl)-ATP  (cytosol)
   Genes: ABAYE2593 or ABAYE3132

2. Phosphoribosyl-ATP pyrophosphatase, EC 3.6.1.31
   H2O + 1-(5-Phosphoribosyl)-ATP -> H+ + Diphosphate + 1-(5-Phosphoribosyl)-AMP  (cytosol)
   Genes: ABAYE3428

3. Phosphoribosyl-AMP cyclohydrolase, EC 3.5.4.19
   H2O + 1-(5-Phosphoribosyl)-AMP -> 1-(5-Phosphoribosyl)-5-[(5-phosphoribosylamino)methylideneamino]imidazole-4-carboxamide  (cytosol)
   Genes: ABAYE3428

4. 1-(5-phosphoribosyl)-5-[(5-phosphoribosylamino)methylideneamino)imidazole-4-carboxamide isomerase, EC 5.3.1.16
   1-(5-Phosphoribosyl)-5-[(5-phosphoribosylamino)methylideneamino]imidazole-4-carboxamide -> 5-[(5-phospho-1-deoxyribulos-1-ylamino)methylideneamino]-1-(5-phosphoribosyl)imidazole-4-carboxamide  (cytosol)
   Genes: ABAYE0250

5. Imidazole-glycerol-3-phosphate synthase, EC 2.4.2.-, 4.1.3.-, 4.3.2.
   L-Glutamine + 5-[(5-phospho-1-deoxyribulos-1-ylamino)methylideneamino]-1-(5-phosphoribosyl)imidazole-4-carboxamide -> 5-Amino-1-(5-Phospho-D-ribosyl)imidazole-4-carboxamide + D-erythro-1-(Imidazol-4-yl)glycerol 3-phosphate + L-Glutamate + H+  (cytosol)
   Genes: ABAYE0243 or ABAYE0253

6. Imidazoleglycerol-phosphate dehydratase, EC 4.2.1.19
   D-erythro-1-(Imidazol-4-yl)glycerol 3-phosphate -> H2O + 3-(Imidazol-4-yl)-2-oxopropyl phosphate  (cytosol)
   Genes: ABAYE0254

7. Histidinol-phosphate transaminase, EC 2.6.1.9
   L-Glutamate + 3-(Imidazol-4-yl)-2-oxopropyl phosphate -> 2-Oxoglutarate + L-Histidinol phosphate  (cytosol)
   Genes: ABAYE3130

8. Histidinol-phosphatase, EC 3.1.3.15
   H2O + L-Histidinol phosphate -> L-Histidinol + Phosphate  (cytosol)

9. Histidinol dehydrogenase, EC 1.1.1.23
   H2O + L-Histidinol + 2 Nicotinamide adenine dinucleotide -> 3 H+ + L-Histidine + 2 Nicotinamide adenine dinucleotide - reduced  (cytosol)
   Genes: ABAYE3131

10. HnRNP arginine N methyltransferase, EC 2.1.1.-
   S-Adenosyl-L-methionine + L-Histidine -> N pai Methyl L histidine C7H11N3O2 + S-Adenosyl-L-homocysteine + H+  (cytosol)
   Genes: ABAYE0624 or ABAYE2481 or ABAYE2566 or ABAYE2771 or ABAYE2871

11. Histidyl-tRNA synthetase, EC 6.1.1.21
   ATP C10H12N5O13P3 + L-Histidine + TRNA(His) -> AMP C10H12N5O7P + L-Histidyl-tRNA(His) + Diphosphate  (cytosol)
   Genes: ABAYE3262

12. Histidase r, EC 4.3.1.3
   L-Histidine -> Ammonium + Urocanate  (cytosol)
   Genes: ABAYE0076

13. Urocanase, EC 4.2.1.49
   H2O + Urocanate -> 4-Imidazolone-5-propanoate  (cytosol)
   Genes: ABAYE0075

14. Imidazolonepropionase, EC 3.5.2, 3.5.2.7
   4-Imidazolone-5-propanoate + H2O -> N-Formimidoyl-L-glutamate + H+  (cytosol)
   Genes: ABAYE0078

15. Formimidoylglutamase, EC 3.5.3.8
   N-Formimidoyl-L-glutamate + H2O + H+ -> Formamide + L-Glutamate  (cytosol)
   Genes: ABAYE0079

16. Histidine decarboxylase, EC 4.1.1.22, 4.1.1.28
   2 H+ + L-Histidine <-> CO2 + Histamine extracellular  (cytosol)
   Genes: ABAYE1098

17. Imidazole acetaldeyde dehydrogenase, EC 1.2.1.3
   H2O + Imidazole-4-acetaldehyde + Nicotinamide adenine dinucleotide -> 2 H+ + Imidazole-4-acetate + Nicotinamide adenine dinucleotide - reduced  (cytosol)
   Genes: ABAYE1028 or ABAYE1460 or ABAYE2333 or ABAYE2837

18. FBFMO
   2 Hydantoin-propionate <-> 2 Imidazole-4-acetate + O2  (cytosol)
   Genes: ABAYE0129 or ABAYE0435 or ABAYE2606 or ABAYE2614

Genes: ABAYE2593, ABAYE3132, ABAYE3428, ABAYE0250, ABAYE0243, ABAYE0253, ABAYE0254, ABAYE3130, ABAYE3131, ABAYE0624, ABAYE2481, ABAYE2566, ABAYE2771, ABAYE2871, ABAYE3262, ABAYE0076, ABAYE0075, ABAYE0078, ABAYE0079, ABAYE1028, ABAYE1460, ABAYE2333, ABAYE2837, ABAYE1098, ABAYE0129, ABAYE0435, ABAYE2606, ABAYE2614

Subsystem: Histidine metabolism